Biotin metabolism in Arcobacter butzleri 7h1h
Subsystem of AGORA2 Arcobacter butzleri 7h1h, a genome-scale metabolic model of Arcobacter butzleri 7h1h, version 2.01. It holds 7 reactions and 9 genes.

reaction | equation | compartment | EC | gene rule | PMID
8-amino-7-oxononanoate synthase | L-alanine + proton + Pimeloyl-CoA ⇌ 8-Amino-7-oxononanoate + Carbon dioxide + Coenzyme A | cytosol | 2.3.1.47 | WP_004510308.1 or A7H1H_RS01265 | -
adenosylmethionine-8-amino-7-oxononanoate transaminase | 8-Amino-7-oxononanoate + S-Adenosyl-L-methionine ⇌ S-Adenosyl-4-methylthio-2-oxobutanoate + 7,8-Diaminononanoate | cytosol | 2.6.1.62 | A7H1H_RS08030 | -
dethiobiotin synthase | ATP + Carbon dioxide + 7,8-Diaminononanoate → ADP + Dethiobiotin + 3 proton + hydrogenphosphate | cytosol | 6.3.3.3 | A7H1H_RS09090 | -
Biotin synthase | S-Adenosyl-L-methionine + Dethiobiotin + Sulfur → Biotin + 5-Deoxyadenosine + proton + L-methionine | cytosol | 2.8.1.6 | WP_004511125.1 or A7H1H_RS10705 | -
Biotin sulfoxide reductase | d-biotin d-sulfoxide + proton + Nicotinamide adenine dinucleotide - reduced → Biotin + Water + Nicotinamide adenine dinucleotide | cytosol | 1.-.-.- | A7H1H_RS05575 | -
Biotin sulfoxide reductase | d-biotin d-sulfoxide + proton + Nicotinamide adenine dinucleotide phosphate - reduced → Biotin + Water + Nicotinamide adenine dinucleotide phosphate | cytosol | 1.-.-.- | A7H1H_RS05575 | -
biotin-carboxyl-carrier-protein:carbon-dioxide ligase (ADP-forming) | Holocarboxylase (biotin covalent bound to Lys residue of apoC) + ATP + Bicarbonate → ADP + Carboxybiotin-carboxyl-carrier protein + proton + hydrogenphosphate | cytosol | - | unknown gene and A7H1H_RS00205 and unknown gene and A7H1H_RS00210 | -

Genes: A7H1H_RS08030, WP_004510308.1, A7H1H_RS01265, A7H1H_RS05575, A7H1H_RS00205, A7H1H_RS00210, WP_004511125.1, A7H1H_RS10705, A7H1H_RS09090